A KEGG organism pathway
Organism: Vibrio sp. NTOU-M3 (Prokaryotes > Bacteria > other Gammaproteobacteria > Vibrio)
Derived from the reference map by orthology, which does not show that the pathway is active here.
Only part of this genome's gene assignments is listed here.

## Reaction sequence 1
1. Pantothenate => D-4'-Phosphopantothenate. ATP + Pantothenate <=> ADP + D-4'-Phosphopantothenate (R03018, EC 2.7.1.33). Catalysed by type I pantothenate kinase: coaA (AB2S62_13295).
2. D-4'-Phosphopantothenate => (R)-4'-Phosphopantothenoyl-L-cysteine. CTP + D-4'-Phosphopantothenate + L-Cysteine <=> CMP + Diphosphate + (R)-4'-Phosphopantothenoyl-L-cysteine (R04231, EC 6.3.2.5). Catalysed by phosphopantothenoylcysteine decarboxylase / phosphopantothenate---cysteine ligase: coaBC (AB2S62_00660).
3. (R)-4'-Phosphopantothenoyl-L-cysteine => Pantetheine 4'-phosphate. (R)-4'-Phosphopantothenoyl-L-cysteine <=> Pantetheine 4'-phosphate + CO2 (R03269, EC 4.1.1.36). Catalysed by phosphopantothenoylcysteine decarboxylase / phosphopantothenate---cysteine ligase: coaBC.
4. Pantetheine 4'-phosphate <=> Dephospho-CoA. ATP + Pantetheine 4'-phosphate <=> Diphosphate + Dephospho-CoA (R03035, EC 2.7.7.3). Catalysed by pantetheine-phosphate adenylyltransferase: coaD (AB2S62_00745).
5. Dephospho-CoA => CoA. ATP + Dephospho-CoA <=> ADP + CoA (R00130, EC 2.7.1.24). Catalysed by dephospho-CoA kinase: coaE (AB2S62_12250).

## Reaction sequence 2
1. L-Valine <=> 3-Methyl-2-oxobutanoic acid. L-Valine + 2-Oxoglutarate <=> 3-Methyl-2-oxobutanoic acid + L-Glutamate (R01214, EC 2.6.1.42). Catalysed by branched-chain amino acid aminotransferase: ilvE (AB2S62_14795).
2. 3-Methyl-2-oxobutanoic acid => 2-Dehydropantoate. 5,10-Methylenetetrahydrofolate + 3-Methyl-2-oxobutanoic acid + H2O <=> Tetrahydrofolate + 2-Dehydropantoate (R01226, EC 2.1.2.11). Catalysed by 3-methyl-2-oxobutanoate hydroxymethyltransferase: panB (AB2S62_12140).
3. 2-Dehydropantoate <=> (R)-Pantoate. (R)-Pantoate + NADP+ <=> 2-Dehydropantoate + NADPH + H+ (R02472, EC 1.1.1.169). Catalysed by 2-dehydropantoate 2-reductase: panE (AB2S62_03065).
4. New starting compound: L-Aspartate => beta-Alanine. L-Aspartate <=> beta-Alanine + CO2 (R00489, EC 4.1.1.11). Catalysed by aspartate 1-decarboxylase: panP (AB2S62_05400).
5. (R)-Pantoate + beta-Alanine => Pantothenate. ATP + (R)-Pantoate + beta-Alanine <=> AMP + Diphosphate + Pantothenate (R02473, EC 6.3.2.1). Catalysed by pantoate--beta-alanine ligase: panC (AB2S62_12145).

## Further reactions
  Pantetheine 4'-phosphate <=> Dephospho-CoA. Dephospho-CoA + H2O <=> Pantetheine 4'-phosphate + AMP (R03036, EC 3.6.1.9). Catalysed by nucleoside triphosphate diphosphatase: mazG (AB2S62_02515).
  CoA + Apo-[acyl-carrier protein] => Acyl-carrier protein + Adenosine 3',5'-bisphosphate. CoA + Apo-[acyl-carrier protein] <=> Adenosine 3',5'-bisphosphate + Acyl-carrier protein (R01625, EC 2.7.8.7). Catalysed by holo-[acyl-carrier protein] synthase: acpS (AB2S62_02445); enterobactin synthetase component D / holo-[acyl-carrier protein] synthase: AB2S62_15430.
  Acyl-carrier protein => Pantetheine 4'-phosphate + Apo-[acyl-carrier protein]. Acyl-carrier protein + H2O <=> Pantetheine 4'-phosphate + Apo-[acyl-carrier protein] (R01623, EC 3.1.4.14). Catalysed by acyl carrier protein phosphodiesterase: AB2S62_15105.
  Pyruvate => (S)-2-Acetolactate. (S)-2-Acetolactate + CO2 <=> 2 Pyruvate (R00226, EC 2.2.1.6). Catalysed by acetolactate synthase I/II/III large subunit: AB2S62_02320, ilvG (AB2S62_14805); acetolactate synthase I/III small subunit: ilvN (AB2S62_02325); acetolactate synthase II small subunit: ilvM (AB2S62_14800).
  (S)-2-Acetolactate => (R)-2,3-Dihydroxy-3-methylbutanoate. (R)-2,3-Dihydroxy-3-methylbutanoate + NADP+ <=> (S)-2-Acetolactate + NADPH + H+ (R04439, EC 1.1.1.86). Catalysed by ketol-acid reductoisomerase: ilvC (AB2S62_14280).
  (R)-2,3-Dihydroxy-3-methylbutanoate => 3-Methyl-2-oxobutanoic acid. (R)-2,3-Dihydroxy-3-methylbutanoate <=> 3-Methyl-2-oxobutanoic acid + H2O (R04441, EC 4.2.1.9). Catalysed by dihydroxy-acid dehydratase: ilvD (AB2S62_07240), ilvD (AB2S62_14790).
  Pantetheine => Pantetheine 4'-phosphate. ATP + Pantetheine <=> ADP + Pantetheine 4'-phosphate (R02971, EC 2.7.1.33). Catalysed by type I pantothenate kinase: coaA.
  N-((R)-Pantothenoyl)-L-cysteine => (R)-4'-Phosphopantothenoyl-L-cysteine. ATP + N-((R)-Pantothenoyl)-L-cysteine <=> ADP + (R)-4'-Phosphopantothenoyl-L-cysteine (R04391, EC 2.7.1.33). Catalysed by type I pantothenate kinase: coaA.

This pathway is Pantothenate and CoA biosynthesis - Vibrio sp. NTOU-M3.
KEGG pathway vio00770
Class: Metabolism > Metabolism of cofactors and vitamins

## Modules complete in this genome
  Valine/isoleucine biosynthesis, pyruvate => valine / 2-oxobutanoate => isoleucine (M00019)
  Coenzyme A biosynthesis, pantothenate => CoA (M00120)
